De Novo Triacylglycerol Biosynthesis TG(20:4(5Z,8Z,11Z,14Z)/18:0/22:5(4Z,7Z,10Z,13Z,16Z)) (PW158719)

Organism: Bos taurus
Category: Metabolic
Propagated by homology from PW025625

Description:
A triglyceride (TG, triacylglycerol, TAG, or triacylglyceride) is an ester derived from glycerol and three fatty acids. Triglycerides are the main constituents of body fat in humans and other animals, as well as vegetable fat. They are also present in the blood to enable the bidirectional transference of adipose fat and blood glucose from the liver, and are a major component of human skin oils. (Wikipedia) De novo biosynthesis of triglycerides is also known as the phosphatidic acid pathway, and it is mainly associated with the liver and adipose tissue. All membrane-localized enzymes are coloured dark green in the image. First, dihydroxyacetone phosphate (or glycerone phosphate) from glycolysis is used by the cytosolic enzyme glycerol-3-phosphate dehydrogenase [NAD(+)] to synthesize sn-glycerol 3-phosphate. Second, the mitochondrial outer membrane enzyme glycerol-3-phosphate acyltransferase esterifies an acyl-group to the sn-1 position of sn-glycerol 3-phosphate to form 1-acyl-sn-glycerol 3-phosphate (lysophosphatidic acid or LPA). The next three steps are localized to the endoplasmic reticulum membrane. The enzyme 1-acyl-sn-glycerol-3-phosphate acyltransferase converts LPA into phosphatidic acid (1,2-diacyl-sn-glycerol 3-phosphate) by esterifying an acyl-group to the sn-2 position of the glycerol backbone. Next, magnesium-dependent phosphatidate phosphatase catalyzes the conversion of phosphatidic acid into diacylglycerol. Last, the enzyme diacylglycerol O-acyltransferase synthesizes triacylglycerol from diacylglycerol and a fatty acyl-CoA.

Proteins:
Glycerol-3-phosphate dehydrogenase [NAD(+)], cytoplasmic (GPD1, Q5EA88)

Metabolites:
Arachidonyl-CoA; Coenzyme A; DG(20:4(5Z,8Z,11Z,14Z)/18:0/0:0); Dihydroxyacetone phosphate; Glycerol 3-phosphate; Hydrogen Ion; LysoPA(20:4(5Z,8Z,11Z,14Z)/0:0); NAD; NADH; Osbondoyl-CoA; PA(20:4(5Z,8Z,11Z,14Z)/18:0); Phosphate; Stearoyl-CoA; TG(20:4(5Z,8Z,11Z,14Z)/18:0/22:5(4Z,7Z,10Z,13Z,16Z)); Water

Reactions among these elements:
1. Dihydroxyacetone phosphate + NADH => Glycerol 3-phosphate + NAD; catalysed by Glycerol-3-phosphate dehydrogenase [NAD(+)], cytoplasmic (GPD1)
2. Arachidonyl-CoA + Glycerol 3-phosphate => Coenzyme A + LysoPA(20:4(5Z,8Z,11Z,14Z)/0:0); catalysed by Glycerol-3-phosphate acyltransferase (GNPAT)
3. LysoPA(20:4(5Z,8Z,11Z,14Z)/0:0) + Stearoyl-CoA => Coenzyme A + PA(20:4(5Z,8Z,11Z,14Z)/18:0); catalysed by 1-Acyl-sn-glycerol-3-phosphate acyltransferase
4. PA(20:4(5Z,8Z,11Z,14Z)/18:0) + Water => DG(20:4(5Z,8Z,11Z,14Z)/18:0/0:0) + Phosphate; catalysed by Phosphatidate phosphatase
5. DG(20:4(5Z,8Z,11Z,14Z)/18:0/0:0) + Osbondoyl-CoA => TG(20:4(5Z,8Z,11Z,14Z)/18:0/22:5(4Z,7Z,10Z,13Z,16Z)) + Coenzyme A; catalysed by Diacylglycerol O-acyltransferase